180_genome (pavan-kumar-s/community_modelling): guanosine nucleotides degradation III
Organism: an organism or community that the file does not name
13 reactions and 3 genes.

1. Adenosine:phosphate alpha-D-ribosyltransferase (rxn01138_c0), EC 2.4.2.1
   Phosphate + Adenosine ⇌ Adenine + Ribose 1-phosphate  (cytosol)
   Genes: NODE_1_375956_376750

2. Deoxyadenosine:orthophosphate ribosyltransferase (rxn01859_c0), EC 2.4.2.1
   Phosphate + Deoxyadenosine ⇌ Adenine + deoxyribose-1-phosphate  (cytosol)
   Genes: NODE_1_375956_376750

3. Deoxyguanosine:orthophosphate ribosyltransferase (rxn01446_c0), EC 2.4.2.2, 2.4.2.4
   Phosphate + Deoxyguanosine ⇌ Guanine + deoxyribose-1-phosphate  (cytosol)
   Genes: NODE_1_1370385_1369132 or NODE_1_375956_376750

4. guanosine:phosphate alpha-D-ribosyltransferase (rxn01548_c0), EC 2.4.2.1
   Phosphate + Guanosine ⇌ Ribose 1-phosphate + Guanine  (cytosol)
   Genes: NODE_1_375956_376750

5. inosine:phosphate alpha-D-ribosyltransferase (rxn01358_c0), EC 2.4.2.1
   Phosphate + Inosine ⇌ Ribose 1-phosphate + HYXN  (cytosol)
   Genes: NODE_1_375956_376750

6. hypoxanthine:NAD+ oxidoreductase (rxn01297_c0), EC 1.17.1.4, 1.1.1.204
   H2O + NAD + HYXN ⇌ H+ + NADH + XAN  (cytosol)
   Genes: NODE_1_1304994_1307222

7. xanthine:NAD+ oxidoreductase (rxn01522_c0), EC 1.17.1.4, 1.1.1.204
   H2O + NAD + XAN ⇌ H+ + NADH + Urate  (cytosol)
   Genes: NODE_1_1304994_1307222

8. Deoxyinosine:orthophosphate ribosyltransferase (rxn01985_c0), EC 2.4.2.2, 2.4.2.4
   Phosphate + Deoxyinosine ⇌ deoxyribose-1-phosphate + HYXN  (cytosol)
   Genes: NODE_1_1370385_1369132 or NODE_1_375956_376750

9. deoxyuridine:orthophosphate 2-deoxy-D-ribosyltransferase (rxn01799_c0), EC 2.4.2.2, 2.4.2.4
   Phosphate + Deoxyuridine ⇌ Uracil + deoxyribose-1-phosphate  (cytosol)
   Genes: NODE_1_1370385_1369132 or NODE_1_375956_376750

10. purine-nucleoside:phosphate ribosyltransferase (rxn01684_c0), EC 2.4.2.1
   Phosphate + Nebularine ⇌ Ribose 1-phosphate + Purine  (cytosol)
   Genes: NODE_1_375956_376750

11. N-Ribosylnicotinamide:orthophosphate ribosyltransferase (rxn01646_c0), EC 2.4.2.1
   Phosphate + N-Ribosylnicotinamide → H+ + Ribose 1-phosphate + Nicotinamide  (cytosol)
   Genes: NODE_1_375956_376750

12. Nicotinate D-ribonucleoside:orthophosphate ribosyltransferase (rxn01647_c0), EC 2.4.2.1
   Phosphate + Nicotinate D-ribonucleoside → H+ + Ribose 1-phosphate + Niacin  (cytosol)
   Genes: NODE_1_375956_376750

13. Xanthosine:orthophosphate ribosyltransferase (rxn01649_c0), EC 2.4.2.1
   Phosphate + Xanthosine → Ribose 1-phosphate + XAN  (cytosol)
   Genes: NODE_1_375956_376750

Genes: NODE_1_375956_376750, NODE_1_1304994_1307222, NODE_1_1370385_1369132